One subsystem of 2702.108 (emmamglass/bacterialvaginosis_interactions), a genome-scale metabolic model of Gardnerella vaginalis: 3 reactions and 3 genes.
The model file names no subsystems; reactions are grouped by the subsystem or pathway that their identifiers have in BiGG, VMH, KEGG or MetaCyc, so a group may be only a fragment of its pathway.
The model names genes by KEGG entries, such as gva:HMPREF0424_1276. These are probably homologs, not this organism's own genes.

1. 1D-myo-inositol-3-phosphate lyase (isomerizing), EC 5.5.1.4
   6-O-phosphonato-alpha-D-glucopyranose → Inositol 3-phosphate  (cytosol)
   Genes: gva:HMPREF0424_1276

2. Myo-Inositol-1(Or 4)-Monophosphatase, EC 3.1.3.25
   H2O + Inositol 3-phosphate → Phosphate + L-Inositol  (cytosol)
   Genes: gva:HMPREF0424_0896

3. Dtdp-Glucose 4,6-Dehydratase, EC 4.2.1.46
   dTDPglucose → dTDP-4-oxo-6-deoxy-D-glucose + H2O  (cytosol)
   Genes: gva:HMPREF0424_1177

Subsystem: Streptomycin biosynthesis